One subsystem of Roseburia intestinalis L1 82 (maitevs/proyecto_redes), a genome-scale metabolic model of Roseburia intestinalis: 4 reactions and 4 genes.
The model file names no subsystems; reactions are grouped by the subsystem or pathway that their identifiers have in BiGG, VMH, KEGG or MetaCyc, so a group may be only a fragment of its pathway.

- 3-phosphonatooxypyruvate(3-) + L-glutamate -> 2-Oxoglutarate + O-Phospho-L-serine in the cytosol. Phosphoserine Transaminase (EC 2.6.1.52), encoded by 536231.5.1666_2.peg.
- H2O + O-Phospho-L-serine -> phosphate + L-serine in the cytosol. Phosphoserine Phosphatase (L-Serine) (EC 3.1.3.3), encoded by 536231.5.2517_4.peg.
- L-serine + 5,6,7,8-Tetrahydrofolate <-> Glycine + H2O + 5,10-Methylenetetrahydrofolate in the cytosol. Glycine Hydroxymethyltransferase, Reversible (EC 2.1.2.1), encoded by 536231.5.1162.peg.
- L-alanine + Glyoxylate -> Glycine + Pyruvate in the cytosol. Alanine glyoxylate aminotransferase (irreversible) (EC 2.6.1.44), encoded by 536231.5.peg.2717.

Subsystem: Glycine and Serine Metabolism